Pathway: Pyruvate metabolism - Streptococcus suis ST3 (serotype 3)
KEGG pathway sst00620
Organism: Streptococcus suis ST3 (serotype 3) (Prokaryotes > Bacteria > Bacilli > Streptococcus)
Projected from a reference pathway through KEGG orthologs, so not all of it need apply to this organism.
Class: Metabolism > Carbohydrate metabolism

Pyruvate oxidation, pyruvate => acetyl-CoA (module M00307, complete in this genome)
(1) Pyruvate + Thiamin diphosphate => 2-(alpha-Hydroxyethyl)thiamine diphosphate. Pyruvate + Thiamin diphosphate <=> 2-(alpha-Hydroxyethyl)thiamine diphosphate + CO2 (R00014, EC 1.2.4.1). Catalysed by pyruvate dehydrogenase E1 component subunit alpha: pdhA (SSUST3_1691); pyruvate dehydrogenase E1 component subunit beta: SSUST3_1690.
(2) 2-(alpha-Hydroxyethyl)thiamine diphosphate + Enzyme N6-(lipoyl)lysine <=> [Dihydrolipoyllysine-residue acetyltransferase] S-acetyldihydrolipoyllysine + Thiamin diphosphate (R03270, EC 1.2.4.1). Catalysed by pyruvate dehydrogenase E1 component subunit alpha: pdhA; pyruvate dehydrogenase E1 component subunit beta: SSUST3_1690.
(3) [Dihydrolipoyllysine-residue acetyltransferase] S-acetyldihydrolipoyllysine <=> Acetyl-CoA + Enzyme N6-(dihydrolipoyl)lysine. Acetyl-CoA + Enzyme N6-(dihydrolipoyl)lysine <=> CoA + [Dihydrolipoyllysine-residue acetyltransferase] S-acetyldihydrolipoyllysine (R02569, EC 2.3.1.12). Catalysed by pyruvate dehydrogenase E2 component (dihydrolipoyllysine-residue acetyltransferase): SSUST3_1689.
* Alternative to steps 1-3: Pyruvate => Acetyl-CoA. Pyruvate + CoA + NAD+ <=> Acetyl-CoA + CO2 + NADH + H+ (R00209, EC 1.2.1.104). Catalysed by pyruvate dehydrogenase E1 component subunit alpha: pdhA; pyruvate dehydrogenase E1 component subunit beta: SSUST3_1690; dihydrolipoyl dehydrogenase: acoL (SSUST3_1688); pyruvate dehydrogenase E2 component (dihydrolipoyllysine-residue acetyltransferase): SSUST3_1689.
(4) Enzyme N6-(dihydrolipoyl)lysine <=> Enzyme N6-(lipoyl)lysine. Enzyme N6-(dihydrolipoyl)lysine + NAD+ <=> Enzyme N6-(lipoyl)lysine + NADH + H+ (R07618, EC 1.8.1.4). Catalysed by dihydrolipoyl dehydrogenase: acoL.

Phosphate acetyltransferase-acetate kinase pathway, acetyl-CoA => acetate (module M00579, complete in this genome)
(1) Acetyl-CoA <=> Acetyl phosphate. Acetyl-CoA + Orthophosphate <=> CoA + Acetyl phosphate (R00230, EC 2.3.1.8). Catalysed by phosphate acetyltransferase: eutD (SSUST3_1087).
(2) Acetyl phosphate <=> Acetate. ATP + Acetate <=> ADP + Acetyl phosphate (R00315, EC 2.7.2.1). Catalysed by acetate kinase: ackA (SSUST3_0143).

Further reactions
* Phosphoenolpyruvate => Oxaloacetate. Orthophosphate + Oxaloacetate <=> H2O + Phosphoenolpyruvate + CO2 (R00345, EC 4.1.1.31). Catalysed by phosphoenolpyruvate carboxylase: ppc (SSUST3_0554).
* Phosphoenolpyruvate => Pyruvate. ATP + Pyruvate <=> ADP + Phosphoenolpyruvate (R00200, EC 2.7.1.40). Catalysed by pyruvate kinase: SSUST3_1281.
* Acetyl phosphate => Acetate. Acetyl phosphate + H2O <=> Acetate + Orthophosphate (R00317, EC 3.6.1.7). Catalysed by acylphosphatase: SSUST3_1558.
* Acetyl-CoA + Formate <=> Pyruvate. Acetyl-CoA + Formate <=> CoA + Pyruvate (R00212, EC 2.3.1.54). Catalysed by formate C-acetyltransferase: SSUST3_0206.
* Acetyl-CoA => Acetoacetyl-CoA. 2 Acetyl-CoA <=> CoA + Acetoacetyl-CoA (R00238, EC 2.3.1.9). Catalysed by acetyl-CoA C-acetyltransferase: atoB (SSUST3_1486).
* Acetyl-CoA => Malonyl-CoA. ATP + Acetyl-CoA + HCO3- <=> ADP + Orthophosphate + Malonyl-CoA (R00742, EC 6.4.1.2). Catalysed by acetyl-CoA carboxylase, biotin carboxylase subunit: accC (SSUST3_1634); acetyl-CoA carboxylase carboxyl transferase subunit alpha: accA (SSUST3_1632); acetyl-CoA carboxylase carboxyl transferase subunit beta: accD (SSUST3_1633); acetyl-CoA carboxylase biotin carboxyl carrier protein: fabE (SSUST3_1636).
* Acetyl-CoA => alpha-Isopropylmalate. alpha-Isopropylmalate + CoA <=> Acetyl-CoA + 3-Methyl-2-oxobutanoic acid + H2O (R01213, EC 2.3.3.13). Catalysed by 2-isopropylmalate synthase: SSUST3_1790.
* Phosphoenolpyruvate => Pyruvate. Nucleoside triphosphate + Pyruvate <=> NDP + Phosphoenolpyruvate (R02320, EC 2.7.1.40). Catalysed by pyruvate kinase: SSUST3_1281.
* (S)-Lactate <=> Pyruvate. (S)-Lactate + NAD+ <=> Pyruvate + NADH + H+ (R00703, EC 1.1.1.27). Catalysed by L-lactate dehydrogenase: ldh (SSUST3_1103).
* Acetaldehyde <=> Acetyl-CoA. Acetaldehyde + CoA + NAD+ <=> Acetyl-CoA + NADH + H+ (R00228, EC 1.2.1.10). Catalysed by acetaldehyde dehydrogenase / alcohol dehydrogenase: SSUST3_0284.
* Ethanol <=> Acetaldehyde. Ethanol + NAD+ <=> Acetaldehyde + NADH + H+ (R00754, EC 1.1.1.1). Catalysed by acetaldehyde dehydrogenase / alcohol dehydrogenase: SSUST3_0284; alcohol dehydrogenase, propanol-preferring: adhP (SSUST3_0283).
* (R)-S-Lactoylglutathione => (R)-Lactate. (R)-S-Lactoylglutathione + H2O <=> Glutathione + (R)-Lactate (R01736, EC 3.1.2.6). Catalysed by hydroxyacylglutathione hydrolase: SSUST3_0727.
* (R)-S-Lactoylglutathione <=> Methylglyoxal. (R)-S-Lactoylglutathione <=> Glutathione + Methylglyoxal (R02530, EC 4.4.1.5). Catalysed by lactoylglutathione lyase: SSUST3_0644, gloA (SSUST3_1484), SSUST3_1681.

Modules complete in this genome
* Phosphate acetyltransferase-acetate kinase pathway, acetyl-CoA => acetate (M00579)
* Pyruvate oxidation, pyruvate => acetyl-CoA (M00307)
